Lipopolysaccharide biosynthesis in Escherichia coli SWW33
Subsystem of AGORA2 Escherichia coli SWW33, a genome-scale metabolic model of Escherichia coli SWW33, version 2.01. It holds 30 reactions and 22 genes.

reaction | equation | compartment | EC | gene rule | PMID
3-deoxy-D-manno-octulosonic-acid 8-phosphate synthease, reversible | D-Arabinose 5-phosphate + H2O + Phosphoenolpyruvate <-> 3-Deoxy-D-manno-octulosonate 8-phosphate + phosphate | cytosol | 2.5.1.55 | C827_RS17690 | -
3-deoxy-manno-octulosonate-8-phosphatase | H2O + 3-Deoxy-D-manno-octulosonate 8-phosphate -> 3-Deoxy-D-manno-2-octulosonate + phosphate | cytosol | 3.1.3.45 | C827_RS10750 | -
3-deoxy-manno-octulosonate cytidylyltransferase | CTP + 3-Deoxy-D-manno-2-octulosonate -> CMP-3-deoxy-D-manno-octulosonate + Diphosphate | cytosol | 2.7.7.38 | C827_RS18985 | -
3-deoxy-D-manno-octulosonic acid transferase | CMP-3-deoxy-D-manno-octulosonate + KDO-lipid IV(A) <-> CMP + H+ + KDO(2)-lipid IV(A) | cytosol | 2.4.99.13 | - | -
Endotoxin Synthesis (lauroyl transferase) | Dodecanoyl-ACP (n-C12:0ACP) + KDO(2)-lipid IV(A) -> acyl carrier protein + KDO(2)-lipid IV(A) with laurate | cytosol | 2.3.1.- | C827_RS15035 or C827_RS18390 or C827_RS12085 | -
Endotoxin Synthesis (myristoyl transferase) | KDO(2)-lipid IV(A) with laurate + Myristoyl-ACP (n-C14:0ACP) -> acyl carrier protein + KDO(2)-lipid (A) | cytosol | 2.3.1.- | - | -
heptosyltransferase I (LPS core synthesis) | ADP-L-glycero-D-manno-heptose + KDO(2)-lipid (A) -> ADP + H+ + heptosyl-kdo2-lipidA | cytosol | 2.4.1.- | C827_RS06630 | -
heptosyltransferase II (LPS core synthesis) | ADP-L-glycero-D-manno-heptose + heptosyl-kdo2-lipidA -> ADP + H+ + heptosyl-heptosyl-kdo2-lipidA | cytosol | 2.4.1.- | C827_RS06625 | -
LPS heptose kinase I (LPS core synthesis) | ATP + heptosyl-heptosyl-kdo2-lipidA -> ADP + H+ + phospho-heptosyl-heptosyl-kdo2-lipidA | cytosol | 2.7.1.166 | C827_RS06660 | -
heptosyltransferase III (LPS core synthesis) | ADP-L-glycero-D-manno-heptose + phospho-heptosyl-heptosyl-kdo2-lipidA -> ADP + H+ + heptosyl-phospho-heptosyl-heptosyl-kdo2-lipidA | cytosol | 2.4.1.- | C827_RS06670 | -
LPS heptose kinase II (LPS core synthesis) | ATP + heptosyl-phospho-heptosyl-heptosyl-kdo2-lipidA -> ADP + H+ + phospho-heptosyl-phospho-heptosyl-heptosyl-kdo2-lipidA | cytosol | 2.7.1.167 | C827_RS06650 | -
3-deoxy-D-manno-octulosonic acid transferase III (LPS core biosynthesis) | CMP-3-deoxy-D-manno-octulosonate + phospho-heptosyl-phospho-heptosyl-heptosyl-kdo2-lipidA -> CMP + H+ + kdo-phospho-heptosyl-phospho-heptosyl-heptosyl-kdo2-lipidA | cytosol | 2.4.99.12 | - | -
rhamnosyltransferase I (LPS core biosynthesis) | dTDP-L-rhamnose + kdo-phospho-heptosyl-phospho-heptosyl-heptosyl-kdo2-lipidA -> dTDP + H+ + inner core oligosaccharide lipid A (E coli) | cytosol | 2.4.1.- | - | -
glucosyltransferase I (LPS core synthesis) | inner core oligosaccharide lipid A (E coli) + UDPglucose -> glucosyl-inner core oligosaccharide lipid A + H+ + UDP | cytosol | 2.4.1.- | C827_RS06665 | -
galactosyltransferase I (LPS core synthesis) | glucosyl-inner core oligosaccharide lipid A + UDPglucose -> galactosyl-glucosyl-inner core oligosaccharide lipid A + H+ + UDP | cytosol | 2.4.1.- | - | -
glucosyltransferase II (LPS core synthesis) | galactosyl-glucosyl-inner core oligosaccharide lipid A + UDPglucose -> glucosyl-galactosyl-glucosyl-inner core oligosaccharide lipid A + H+ + UDP | cytosol | 2.4.1.- | C827_RS06655 | -
glucosyltransferase III (LPS core synthesis) | glucosyl-galactosyl-glucosyl-inner core oligosaccharide lipid A + UDPglucose -> glucosyl-glucosyl-galactosyl-glucosyl-inner core oligosaccharide lipid A + H+ + UDP | cytosol | 2.4.1.- | - | -
heptosyltransferase IV (LPS core synthesis) | ADP-L-glycero-D-manno-heptose + glucosyl-glucosyl-galactosyl-glucosyl-inner core oligosaccharide lipid A -> ADP + core oligosaccharide lipid A + H+ | cytosol | 2.4.1.56 | C827_RS06640 | -
3-deoxy-D-manno-octulosonic acid transferase | CMP-3-deoxy-D-manno-octulosonate + 2,3,23-Tetrakis(beta-hydroxymyristoyl)-D-glucosaminyl-1,6-beta-D-glucosamine 1,4-bisphosphate -> CMP + H+ + KDO-lipid IV(A) | cytosol | 2.4.99.12 | - | -
sedoheptulose 7-phosphate isomerase (reversible) | Sedoheptulose 7-phosphate <-> D-Glycero-D-manno-heptose 7-phosphate | cytosol | 5.3.1.- | - | -
D-glycero-D-manno-heptose 7-phosphate kinase | ATP + D-Glycero-D-manno-heptose 7-phosphate -> ADP + D-Glycero-D-manno-heptose 1,7-bisphosphate + H+ | cytosol | 2.7.1.167, 2.7.7.70 | - | -
D-glycero-D-manno-heptose 1,7-bisphosphate phosphatase | D-Glycero-D-manno-heptose 1,7-bisphosphate + H2O -> D-Glycero-D-manno-heptose 1-phosphate + phosphate | cytosol | 3.1.3.82, 3.1.3.83 | C827_RS03140 | -
D-glycero-D-manno-hepose 1-phosphate adenyltransferase | ATP + D-Glycero-D-manno-heptose 1-phosphate + H+ -> ADP-D-glycero-D-manno-heptose + Diphosphate | cytosol | 2.7.1.167, 2.7.7.70 | - | -
ADP-D-glycero-D-manno-heptose epimerase | ADP-D-glycero-D-manno-heptose -> ADP-L-glycero-D-manno-heptose | cytosol | 5.1.3.20 | C827_RS06620 | -
dTDP-4-dehydrorhamnose reductase, reversible | dTDP-4-dehydro-6-deoxy-L-mannose(2-) + H+ + NADPH <-> dTDP-L-rhamnose + NADP+ | cytosol | 1.1.1.133 | C827_RS13815 | -
UDP-3-O-acetylglucosamine deacetylase | H2O + UDP-3-O-(3-hydroxytetradecanoyl)-N-acetylglucosamine -> Acetate + UDP-3-O-(3-hydroxytetradecanoyl)-D-glucosamine | cytosol | 3.5.1.108 | C827_RS02630 | -
UDP-3-O-(3-hydroxymyristoyl)glucosamine acyltransferase | (R)-3-Hydroxytetradecanoyl-[acyl-carrier protein] + UDP-3-O-(3-hydroxytetradecanoyl)-D-glucosamine -> acyl carrier protein + H+ + UDP-2,3-bis(3-hydroxytetradecanoyl)glucosamine | cytosol | 2.3.1.191 | C827_RS03030 | -
Lipid A disaccaride synthase | 2,3-Bis(3-hydroxytetradecanoyl)-beta-D-glucosaminyl 1-phosphate + UDP-2,3-bis(3-hydroxytetradecanoyl)glucosamine -> H+ + Lipid A Disaccharide + UDP | cytosol | 2.4.1.182 | C827_RS03045 | -
Tetraacyldisaccharide 4kinase | ATP + Lipid A Disaccharide -> ADP + H+ + 2,3,23-Tetrakis(beta-hydroxymyristoyl)-D-glucosaminyl-1,6-beta-D-glucosamine 1,4-bisphosphate | cytosol | 2.7.1.130 | C827_RS19000 | -
UDP-sugar hydrolase | H2O + UDP-2,3-bis(3-hydroxytetradecanoyl)glucosamine -> 2 H+ + 2,3-Bis(3-hydroxytetradecanoyl)-beta-D-glucosaminyl 1-phosphate + UMP | cytosol | 3.6.1.45 | C827_RS20690 | -

Genes: C827_RS06620, C827_RS15035, C827_RS18390, C827_RS12085, C827_RS06665, C827_RS06655, C827_RS03140, C827_RS06660, C827_RS06650, C827_RS06630, C827_RS06625, C827_RS06670, C827_RS06640, C827_RS18985, C827_RS10750, C827_RS17690, C827_RS03045, C827_RS13815, C827_RS19000, C827_RS03030, C827_RS02630, C827_RS20690